Methane metabolism in Helicobacter pylori NQ4200
Subsystem of AGORA2 Helicobacter pylori NQ4200, a genome-scale metabolic model of Helicobacter pylori NQ4200, version 2.01. It holds 3 reactions and 2 genes.
Reactions are grouped by the subsystem they have in other AGORA2 strains.

- alpha,beta-Dihydroxyethyl-ThDP + formaldehyde ⇌ glycerone + H+ + Thiamine diphosphate in the cytoplasm. alpha,beta-Dihydroxyethyl-TPP:formaldehyde glycolaldehydetransferase, encoded by WP_001873052.1.
- formaldehyde + D-xylulose 5-phosphate(2-) ⇌ glycerone + Glyceraldehyde 3-phosphate in the cytoplasm. D-Xylulose-5-phosphate:formaldehyde glycolaldehydetransferase, encoded by WP_001873052.1.
- 5,10-Methylenetetrahydromethanopterin + NADP+ ⇌ 5,10-Methenyl-5,6,7,8-tetrahydromethanopterin + NADPH in the cytoplasm. 5,10-Methylenetetrahydromethanopterin: NADP+ Oxidoreductase, encoded by WP_001169344.1.